Transport, periplasmatic in Escherichia coli 2785200 (part 4 of 5)
Subsystem of AGORA2 Escherichia coli 2785200, a genome-scale metabolic model of Escherichia coli 2785200, version 2.01. It holds 1157 reactions.

691. Ketoprofen (2-(3-Benzoylphenyl)Propionic Acid) diffusion extracellular to periplasm
   Ketoprofen (2-(3-Benzoylphenyl)Propionic Acid) [extracellular space] ⇌ Ketoprofen (2-(3-Benzoylphenyl)Propionic Acid) [periplasm]

692. potassium diffusion extracellular to periplasm
   potassium [extracellular space] ⇌ potassium [periplasm]

693. potassium transport via uniport reversible (facilitated diffusion), periplasmatic
   potassium [periplasm] ⇌ potassium [cytosol]

694. potassium proton antiporter irreversible, periplasmatic
   H+ [periplasm] + potassium [cytosol] → H+ [cytosol] + potassium [periplasm]

695. Lactulose diffusion extracellular to periplasm
   Lactulose [extracellular space] ⇌ Lactulose [periplasm]

696. Lactulose transport via proton symport, periplasmatic
   H+ [periplasm] + Lactulose [periplasm] ⇌ H+ [cytosol] + Lactulose [cytosol]

697. D-lactate diffusion extracellular to periplasm
   D-lactate [extracellular space] ⇌ D-lactate [periplasm]

698. D-Lactate Transport via Proton Symport, periplasmatic
   H+ [periplasm] + D-lactate [periplasm] ⇌ H+ [cytosol] + D-lactate [cytosol]

699. L-lactate diffusion extracellular to periplasm
   L-lactate [extracellular space] ⇌ L-lactate [periplasm]

700. L-Lactate Reversible Transport via Proton Symport, periplasmatic
   H+ [periplasm] + L-lactate [periplasm] ⇌ H+ [cytosol] + L-lactate [cytosol]

701. Lactose diffusion extracellular to periplasm
   Lactose [extracellular space] ⇌ Lactose [periplasm]

702. lactose transport via ABC system (import), periplasmatic
   ATP [cytosol] + H2O [cytosol] + Lactose [periplasm] → ADP [cytosol] + H+ [cytosol] + Lactose [cytosol] + phosphate [cytosol]

703. Lactose transport via proton symport, periplasmatic
   H+ [periplasm] + Lactose [periplasm] ⇌ H+ [cytosol] + Lactose [cytosol]

704. L-cysteate(1-) diffusion extracellular to periplasm
   L-cysteate(1-) [extracellular space] ⇌ L-cysteate(1-) [periplasm]

705. L-cysteate transport via ABC system, periplasmatic
   L-cysteate(1-) [periplasm] + ATP [cytosol] + H2O [cytosol] → L-cysteate(1-) [cytosol] + ADP [cytosol] + H+ [cytosol] + phosphate [cytosol]

706. L-leucine diffusion extracellular to periplasm
   L-leucine [extracellular space] ⇌ L-leucine [periplasm]

707. L-leucine transport via ABC system, periplasmatic
   ATP [cytosol] + H2O [cytosol] + L-leucine [periplasm] → ADP [cytosol] + H+ [cytosol] + L-leucine [cytosol] + phosphate [cytosol]

708. L-leucine reversible transport via proton symport, periplasmatic
   H+ [periplasm] + L-leucine [periplasm] ⇌ H+ [cytosol] + L-leucine [cytosol]

709. beta-glucuronidase reaction product export Losartan-E3174/ losartan-M6, periplasmatic
   Losartan-E3174/ losartan-M6 [cytosol] → Losartan-E3174/ losartan-M6 [periplasm]

710. Losartan-E3174/ losartan-M6 diffusion extracellular to periplasm
   Losartan-E3174/ losartan-M6 [extracellular space] ⇌ Losartan-E3174/ losartan-M6 [periplasm]

711. Losartan-N1-glucuronide diffusion extracellular to periplasm
   Losartan-N1-glucuronide [extracellular space] ⇌ Losartan-N1-glucuronide [periplasm]

712. Glucuronate transport in via proton symport Losartan-N1-glucuronide, periplasmatic
   H+ [periplasm] + Losartan-N1-glucuronide [periplasm] → H+ [cytosol] + Losartan-N1-glucuronide [cytosol]

713. Losartan-M4 (glucuronide derivative) diffusion extracellular to periplasm
   Losartan-M4 (glucuronide derivative) [extracellular space] ⇌ Losartan-M4 (glucuronide derivative) [periplasm]

714. Glucuronate transport in via proton symport Losartan-M4 (glucuronide derivative), periplasmatic
   H+ [periplasm] + Losartan-M4 (glucuronide derivative) [periplasm] → H+ [cytosol] + Losartan-M4 (glucuronide derivative) [cytosol]

715. Losartan-N2-glucuronide / Losartan-M7 diffusion extracellular to periplasm
   Losartan-N2-glucuronide / Losartan-M7 [extracellular space] ⇌ Losartan-N2-glucuronide / Losartan-M7 [periplasm]

716. Glucuronate transport in via proton symport Losartan-N2-glucuronide / Losartan-M7, periplasmatic
   H+ [periplasm] + Losartan-N2-glucuronide / Losartan-M7 [periplasm] → H+ [cytosol] + Losartan-N2-glucuronide / Losartan-M7 [cytosol]

717. beta-glucuronidase reaction product export Losartan, periplasmatic
   Losartan [cytosol] → Losartan [periplasm]

718. Losartan diffusion extracellular to periplasm
   Losartan [extracellular space] ⇌ Losartan [periplasm]

719. L-lysine diffusion extracellular to periplasm
   L-lysine [extracellular space] ⇌ L-lysine [periplasm]

720. L-lysine reversible transport via proton symport, periplasmatic
   H+ [periplasm] + L-lysine [periplasm] ⇌ H+ [cytosol] + L-lysine [cytosol]

721. L-lysine transport out via proton antiport (cytoplasm to extracellular), periplasmatic
   H+ [periplasm] + L-lysine [cytosol] → H+ [cytosol] + L-lysine [periplasm]

722. Glycodeoxycholic Acid diffusion extracellular to periplasm
   Glycodeoxycholic Acid [extracellular space] ⇌ Glycodeoxycholic Acid [periplasm]

723. Maltohexaose diffusion extracellular to periplasm
   Maltohexaose [extracellular space] ⇌ Maltohexaose [periplasm]

724. maltohexaose transport via ABC system, periplasmatic
   ATP [cytosol] + H2O [cytosol] + Maltohexaose [periplasm] → ADP [cytosol] + H+ [cytosol] + Maltohexaose [cytosol] + phosphate [cytosol]

725. maltotriose diffusion extracellular to periplasm
   maltotriose [extracellular space] ⇌ maltotriose [periplasm]

726. Maltotriose transport via ABC system, periplasmatic, EC 3.6.3
   ATP [cytosol] + H2O [cytosol] + maltotriose [periplasm] → ADP [cytosol] + H+ [cytosol] + maltotriose [cytosol] + phosphate [cytosol]

727. Maltose diffusion extracellular to periplasm
   Maltose [extracellular space] ⇌ Maltose [periplasm]

728. maltose transport via ABC system, periplasmatic, EC 3.6.3.19
   ATP [cytosol] + H2O [cytosol] + Maltose [periplasm] → ADP [cytosol] + H+ [cytosol] + Maltose [cytosol] + phosphate [cytosol]

729. maltose transport via PEP:Pyr PTS, periplasmatic
   Maltose [periplasm] + Phosphoenolpyruvate [cytosol] → Maltose 6-phosphate [cytosol] + Pyruvate [cytosol]

730. (S)-malate(2-) diffusion extracellular to periplasm
   L-malate [extracellular space] ⇌ L-malate [periplasm]

731. Malate transport via proton symport (2 H), periplasmatic
   2 H+ [periplasm] + L-malate [periplasm] → 2 H+ [cytosol] + L-malate [cytosol]

732. L-malate reversible transport via proton symport, periplasmatic
   H+ [periplasm] + L-malate [periplasm] ⇌ H+ [cytosol] + L-malate [cytosol]

733. D-Mannose 6-phosphate diffusion extracellular to periplasm
   D-Mannose 6-phosphate [extracellular space] ⇌ D-Mannose 6-phosphate [periplasm]

734. Mannose-6-phosphate transport via phosphate antiport, periplasmatic
   D-Mannose 6-phosphate [periplasm] + 2 phosphate [cytosol] → D-Mannose 6-phosphate [cytosol] + 2 phosphate [periplasm]

735. mannotriose (beta-1,4) diffusion extracellular to periplasm
   mannotriose (beta-1,4) [extracellular space] ⇌ mannotriose (beta-1,4) [periplasm]

736. mannotriose transport via ABC transporter, periplasmatic
   ATP [cytosol] + H2O [cytosol] + mannotriose (beta-1,4) [periplasm] → ADP [cytosol] + H+ [cytosol] + mannotriose (beta-1,4) [cytosol] + phosphate [cytosol]

737. D-Mannose diffusion extracellular to periplasm
   D-Mannose [extracellular space] ⇌ D-Mannose [periplasm]

738. mannose transport via ABC transporter, periplasmatic
   ATP [cytosol] + H2O [cytosol] + D-Mannose [periplasm] → ADP [cytosol] + H+ [cytosol] + D-Mannose [cytosol] + phosphate [cytosol]

739. D-mannose transport via PEP:Pyr PTS, periplasmatic
   D-Mannose [periplasm] + Phosphoenolpyruvate [cytosol] → D-Mannose 6-phosphate [cytosol] + Pyruvate [cytosol]

740. Midazolam-Glucuronide diffusion extracellular to periplasm
   Midazolam-Glucuronide [extracellular space] ⇌ Midazolam-Glucuronide [periplasm]

741. Glucuronate transport in via proton symport Midazolam-glucuronide, periplasmatic
   H+ [periplasm] + Midazolam-Glucuronide [periplasm] → H+ [cytosol] + Midazolam-Glucuronide [cytosol]

742. Midazolam Glucuronide diffusion extracellular to periplasm
   Midazolam Glucuronide [extracellular space] ⇌ Midazolam Glucuronide [periplasm]

743. Glucuronate transport in via proton symport Midazolam Glucuronide, periplasmatic
   H+ [periplasm] + Midazolam Glucuronide [periplasm] → H+ [cytosol] + Midazolam Glucuronide [cytosol]

744. beta-glucuronidase reaction product export Midazolam, periplasmatic
   Midazolam [cytosol] → Midazolam [periplasm]

745. Midazolam diffusion extracellular to periplasm
   Midazolam [extracellular space] ⇌ Midazolam [periplasm]

746. Melibiose diffusion extracellular to periplasm
   Melibiose [extracellular space] ⇌ Melibiose [periplasm]

747. Melibiose transport in via symport, reversible, periplasmatic
   H+ [periplasm] + Melibiose [periplasm] ⇌ H+ [cytosol] + Melibiose [cytosol]

748. methanol diffusion extracellular to periplasm
   methanol [extracellular space] ⇌ methanol [periplasm]

749. Methanol Diffusion, periplasmatic
   methanol [periplasm] ⇌ methanol [cytosol]

750. L-methionyl-L-alanine diffusion extracellular to periplasm
   L-methionyl-L-alanine [extracellular space] ⇌ L-methionyl-L-alanine [periplasm]

751. L-methionyl-L-alanine transport via ABC system, periplasmatic
   ATP [cytosol] + H2O [cytosol] + L-methionyl-L-alanine [periplasm] → ADP [cytosol] + H+ [cytosol] + L-methionyl-L-alanine [cytosol] + phosphate [cytosol]

752. L-methionine-R-sulfoxide diffusion extracellular to periplasm
   L-methionine-R-sulfoxide [extracellular space] ⇌ L-methionine-R-sulfoxide [periplasm]

753. L-methionine R-oxide transport via ABC system, periplasmatic
   ATP [cytosol] + H2O [cytosol] + L-methionine-R-sulfoxide [periplasm] → ADP [cytosol] + H+ [cytosol] + L-methionine-R-sulfoxide [cytosol] + phosphate [cytosol]

754. L-Methionine Sulfoxide diffusion extracellular to periplasm
   L-Methionine Sulfoxide [extracellular space] ⇌ L-Methionine Sulfoxide [periplasm]

755. L-methionine S-oxide transport via ABC system, periplasmatic
   ATP [cytosol] + H2O [cytosol] + L-Methionine Sulfoxide [periplasm] → ADP [cytosol] + H+ [cytosol] + L-Methionine Sulfoxide [cytosol] + phosphate [cytosol]

756. D-Methionine diffusion extracellular to periplasm
   D-Methionine [extracellular space] ⇌ D-Methionine [periplasm]

757. D-methionine transport via ABC system, periplasmatic
   ATP [cytosol] + H2O [cytosol] + D-Methionine [periplasm] → ADP [cytosol] + H+ [cytosol] + D-Methionine [cytosol] + phosphate [cytosol]

758. L-methionine diffusion extracellular to periplasm
   L-methionine [extracellular space] ⇌ L-methionine [periplasm]

759. L-methionine transport via ABC system, periplasmatic
   ATP [cytosol] + H2O [cytosol] + L-methionine [periplasm] → ADP [cytosol] + H+ [cytosol] + L-methionine [cytosol] + phosphate [cytosol]

760. magnesium diffusion extracellular to periplasm
   magnesium [extracellular space] ⇌ magnesium [periplasm]

761. magnesium transport via ABC system, periplasmatic
   ATP [cytosol] + H2O [cytosol] + magnesium [periplasm] → ADP [cytosol] + H+ [cytosol] + magnesium [cytosol] + phosphate [cytosol]

762. magnesium transport in/out via permease (no H+), periplasmatic
   magnesium [cytosol] ⇌ magnesium [periplasm]

763. Misonidazole Glucuronide diffusion extracellular to periplasm
   Misonidazole Glucuronide [extracellular space] ⇌ Misonidazole Glucuronide [periplasm]

764. Glucuronate transport in via proton symport Misonidazole Glucuronide, periplasmatic
   H+ [periplasm] + Misonidazole Glucuronide [periplasm] → H+ [cytosol] + Misonidazole Glucuronide [cytosol]

765. beta-glucuronidase reaction product export Misonidazole, periplasmatic
   Misonidazole [cytosol] → Misonidazole [periplasm]

766. Misonidazole diffusion extracellular to periplasm
   Misonidazole [extracellular space] ⇌ Misonidazole [periplasm]

767. Menaquinone Secretion/ Uptake (Menaquinone 8), periplasmatic
   Menaquinone 8 [cytosol] ⇌ Menaquinone 8 [periplasm]

768. Menaquinone 8 diffusion extracellular to periplasm
   Menaquinone 8 [extracellular space] ⇌ Menaquinone 8 [periplasm]

769. Mn2+ diffusion extracellular to periplasm
   Mn2+ [extracellular space] ⇌ Mn2+ [periplasm]

770. manganese transport in via proton symport, periplasmatic
   H+ [periplasm] + Mn2+ [periplasm] → H+ [cytosol] + Mn2+ [cytosol]

771. D-Mannitol diffusion extracellular to periplasm
   D-Mannitol [extracellular space] ⇌ D-Mannitol [periplasm]

772. mannitol transport via PEP:Pyr PTS, periplasmatic
   D-Mannitol [periplasm] + Phosphoenolpyruvate [cytosol] → D-Mannitol 1-phosphate [cytosol] + Pyruvate [cytosol]

773. 3-(n-Morpholino)Propanesulfonic Acid diffusion extracellular to periplasm
   3-(n-Morpholino)Propanesulfonic Acid [extracellular space] ⇌ 3-(n-Morpholino)Propanesulfonic Acid [periplasm]

774. MOPS transport via ABC system, periplasmatic
   ATP [cytosol] + H2O [cytosol] + 3-(n-Morpholino)Propanesulfonic Acid [periplasm] → ADP [cytosol] + H+ [cytosol] + 3-(n-Morpholino)Propanesulfonic Acid [cytosol] + phosphate [cytosol]

775. Menaquinone 7 secretion, periplasmatic
   Menaquinone 7 [cytosol] → Menaquinone 7 [periplasm]

776. Menaquinone 7 diffusion extracellular to periplasm
   Menaquinone 7 [extracellular space] ⇌ Menaquinone 7 [periplasm]

777. Morphine 3-Glucuronide diffusion extracellular to periplasm
   Morphine 3-Glucuronide [extracellular space] ⇌ Morphine 3-Glucuronide [periplasm]

778. Glucuronate transport in via proton symport Morphine 3-Glucuronide, periplasmatic
   H+ [periplasm] + Morphine 3-Glucuronide [periplasm] → H+ [cytosol] + Morphine 3-Glucuronide [cytosol]

779. Morphine 6-Glucuronide diffusion extracellular to periplasm
   Morphine 6-Glucuronide [extracellular space] ⇌ Morphine 6-Glucuronide [periplasm]

780. Glucuronate transport in via proton symport Morphine 6-Glucuronide, periplasmatic
   H+ [periplasm] + Morphine 6-Glucuronide [periplasm] → H+ [cytosol] + Morphine 6-Glucuronide [cytosol]

781. beta-glucuronidase reaction product export Morphine, periplasmatic
   Morphine [cytosol] → Morphine [periplasm]

782. Morphine diffusion extracellular to periplasm
   Morphine [extracellular space] ⇌ Morphine [periplasm]

783. methanesulfonate diffusion extracellular to periplasm
   methanesulfonate [extracellular space] ⇌ methanesulfonate [periplasm]

784. methanesulfonate transport via ABC system (periplasm), periplasmatic
   ATP [cytosol] + H2O [cytosol] + methanesulfonate [periplasm] → ADP [cytosol] + H+ [cytosol] + methanesulfonate [cytosol] + phosphate [cytosol]

785. Transport of Thf, Extracellular , periplasmatic
   5-Methyltetrahydrofolate [cytosol] → 5-Methyltetrahydrofolate [periplasm]

786. Metronidazole Beta-D-Glucuronide diffusion extracellular to periplasm
   Metronidazole Beta-D-Glucuronide [extracellular space] ⇌ Metronidazole Beta-D-Glucuronide [periplasm]

787. Glucuronate transport in via proton symport Metronidazole Beta-D-Glucuronide, periplasmatic
   H+ [periplasm] + Metronidazole Beta-D-Glucuronide [periplasm] → H+ [cytosol] + Metronidazole Beta-D-Glucuronide [cytosol]

788. beta-glucuronidase reaction product export Metronidazole, periplasmatic
   Metronidazole [cytosol] → Metronidazole [periplasm]

789. Metronidazole diffusion extracellular to periplasm
   Metronidazole [extracellular space] ⇌ Metronidazole [periplasm]

790. Sodium diffusion extracellular to periplasm
   Sodium [extracellular space] ⇌ Sodium [periplasm]

791. Nicotinic acid transport by proton symport reversible, periplasmatic
   H+ [cytosol] + Nicotinate [cytosol] ⇌ H+ [periplasm] + Nicotinate [periplasm]

792. Nicotinate diffusion extracellular to periplasm
   Nicotinate [extracellular space] ⇌ Nicotinate [periplasm]

793. Sodium Proton Antiporter (H:Na Is 1:1), periplasmatic
   H+ [periplasm] + Sodium [cytosol] ⇌ H+ [cytosol] + Sodium [periplasm]

794. Nicotinamide transport by proton symport reversible, periplasmatic
   H+ [cytosol] + Nicotinamide [cytosol] ⇌ H+ [periplasm] + Nicotinamide [periplasm]

795. Nicotinamide diffusion extracellular to periplasm
   Nicotinamide [extracellular space] ⇌ Nicotinamide [periplasm]

796. Nitrosochloramphenicol diffusion extracellular to periplasm
   Nitrosochloramphenicol [extracellular space] ⇌ Nitrosochloramphenicol [periplasm]

797. Transport of Ammonium ion, periplasmatic
   Ammonium [periplasm] ⇌ Ammonium [cytosol]

798. Ammonium diffusion extracellular to periplasm
   Ammonium [extracellular space] ⇌ Ammonium [periplasm]

799. NMN diffusion extracellular to periplasm
   NMN [extracellular space] ⇌ NMN [periplasm]

800. NMN permease, periplasmatic
   NMN [periplasm] → NMN [cytosol]

801. Nitrite diffusion extracellular to periplasm
   Nitrite [extracellular space] ⇌ Nitrite [periplasm]

802. nitrite transport in via proton symport, irreversible, periplasmatic
   H+ [periplasm] + Nitrite [periplasm] → H+ [cytosol] + Nitrite [cytosol]

803. nitrate transport in via nitrite antiport, periplasmatic
   Nitrite [cytosol] + Nitrate [periplasm] → Nitrite [periplasm] + Nitrate [cytosol]

804. Nitrate diffusion extracellular to periplasm
   Nitrate [extracellular space] ⇌ Nitrate [periplasm]

805. nitrate transport via ABC system, periplasmatic, EC 3.6.3.26
   ATP [cytosol] + H2O [cytosol] + Nitrate [periplasm] → ADP [cytosol] + H+ [cytosol] + Nitrate [cytosol] + phosphate [cytosol]

806. nitrate transport in via proton symport, periplasmatic
   H+ [periplasm] + Nitrate [periplasm] → H+ [cytosol] + Nitrate [cytosol]

807. Nisoldipine (M5) Glucuronide diffusion extracellular to periplasm
   Nisoldipine (M5) Glucuronide [extracellular space] ⇌ Nisoldipine (M5) Glucuronide [periplasm]

808. Glucuronate transport in via proton symport Nisoldipine (M5) Glucuronide, periplasmatic
   H+ [periplasm] + Nisoldipine (M5) Glucuronide [periplasm] → H+ [cytosol] + Nisoldipine (M5) Glucuronide [cytosol]

809. beta-glucuronidase reaction product export Nisoldipine (M5), periplasmatic
   Nisoldipine (M5) [cytosol] → Nisoldipine (M5) [periplasm]

810. Nisoldipine (M5) diffusion extracellular to periplasm
   Nisoldipine (M5) [extracellular space] ⇌ Nisoldipine (M5) [periplasm]

811. Norverapamil Glucuronide diffusion extracellular to periplasm
   Norverapamil Glucuronide [extracellular space] ⇌ Norverapamil Glucuronide [periplasm]

812. Glucuronate transport in via proton symport Norverapamil Glucuronide, periplasmatic
   H+ [periplasm] + Norverapamil Glucuronide [periplasm] → H+ [cytosol] + Norverapamil Glucuronide [cytosol]

813. Norverapamil diffusion extracellular to periplasm
   Norverapamil [extracellular space] ⇌ Norverapamil [periplasm]

814. Nitrazepam, Benzalin, Neozepam diffusion extracellular to periplasm
   Nitrazepam, Benzalin, Neozepam [extracellular space] ⇌ Nitrazepam, Benzalin, Neozepam [periplasm]

815. N-Hydroxylated Phenacetin Glucuronide diffusion extracellular to periplasm
   N-Hydroxylated Phenacetin Glucuronide [extracellular space] ⇌ N-Hydroxylated Phenacetin Glucuronide [periplasm]

816. Glucuronate transport in via proton symport N-Hydroxylated Phenacetin Glucuronide, periplasmatic
   N-Hydroxylated Phenacetin Glucuronide [periplasm] + H+ [periplasm] → N-Hydroxylated Phenacetin Glucuronide [cytosol] + H+ [cytosol]

817. beta-glucuronidase reaction product export N-Hydroxylated Phenacetin, periplasmatic
   N-Hydroxylated Phenacetin [cytosol] → N-Hydroxylated Phenacetin [periplasm]

818. N-Hydroxylated Phenacetin diffusion extracellular to periplasm
   N-Hydroxylated Phenacetin [extracellular space] ⇌ N-Hydroxylated Phenacetin [periplasm]

819. O2 transport in via diffusion, periplasmatic
   O2 [periplasm] → O2 [cytosol]

820. O2 diffusion extracellular to periplasm
   O2 [extracellular space] ⇌ O2 [periplasm]

821. octadecanoate (n-C18:0) diffusion extracellular to periplasm
   octadecanoate (n-C18:0) [extracellular space] ⇌ octadecanoate (n-C18:0) [periplasm]

822. Octadecanoate transport via proton symport, periplasmatic
   H+ [periplasm] + octadecanoate (n-C18:0) [periplasm] → H+ [cytosol] + octadecanoate (n-C18:0) [cytosol]

823. O-Desmethylepigalantamine Glucuronide diffusion extracellular to periplasm
   O-Desmethylepigalantamine Glucuronide [extracellular space] ⇌ O-Desmethylepigalantamine Glucuronide [periplasm]

824. Glucuronate transport in via proton symport O-Desmethylepigalantamine Glucuronide, periplasmatic
   H+ [periplasm] + O-Desmethylepigalantamine Glucuronide [periplasm] → H+ [cytosol] + O-Desmethylepigalantamine Glucuronide [cytosol]

825. beta-glucuronidase reaction product export O-Desmethylepigalantamine, periplasmatic
   O-Desmethylepigalantamine [cytosol] → O-Desmethylepigalantamine [periplasm]

826. O-Desmethylepigalantamine diffusion extracellular to periplasm
   O-Desmethylepigalantamine [extracellular space] ⇌ O-Desmethylepigalantamine [periplasm]

827. O-Desmethylgalantamine Glucuronide diffusion extracellular to periplasm
   O-Desmethylgalantamine Glucuronide [extracellular space] ⇌ O-Desmethylgalantamine Glucuronide [periplasm]

828. Glucuronate transport in via proton symport O-Desmethylgalantamine Glucuronide, periplasmatic
   H+ [periplasm] + O-Desmethylgalantamine Glucuronide [periplasm] → H+ [cytosol] + O-Desmethylgalantamine Glucuronide [cytosol]

829. beta-glucuronidase reaction product export O-Desmethylgalantamine, periplasmatic
   O-Desmethylgalantamine [cytosol] → O-Desmethylgalantamine [periplasm]

830. O-Desmethylgalantamine diffusion extracellular to periplasm
   O-Desmethylgalantamine [extracellular space] ⇌ O-Desmethylgalantamine [periplasm]

831. Etravarine Monohydroxylated Glucuronide (M7) diffusion extracellular to periplasm
   Etravarine Monohydroxylated Glucuronide (M7) [extracellular space] ⇌ Etravarine Monohydroxylated Glucuronide (M7) [periplasm]

832. Glucuronate transport in via proton symport Etravarine Monohydroxylated Glucuronide (M7), periplasmatic
   H+ [periplasm] + Etravarine Monohydroxylated Glucuronide (M7) [periplasm] → H+ [cytosol] + Etravarine Monohydroxylated Glucuronide (M7) [cytosol]

833. beta-glucuronidase reaction product export Etravarine Monohydroxylated (M1  M2  M3), periplasmatic
   Etravarine Monohydroxylated (M1, M2, M3) [cytosol] → Etravarine Monohydroxylated (M1, M2, M3) [periplasm]

834. Etravarine Monohydroxylated (M1, M2, M3) diffusion extracellular to periplasm
   Etravarine Monohydroxylated (M1, M2, M3) [extracellular space] ⇌ Etravarine Monohydroxylated (M1, M2, M3) [periplasm]

835. Phenobarbital O-Glucuronide diffusion extracellular to periplasm
   Phenobarbital O-Glucuronide [extracellular space] ⇌ Phenobarbital O-Glucuronide [periplasm]

836. Glucuronate transport in via proton symport Phenobarbital O-Glucuronide, periplasmatic
   H+ [periplasm] + Phenobarbital O-Glucuronide [periplasm] → H+ [cytosol] + Phenobarbital O-Glucuronide [cytosol]

837. beta-glucuronidase reaction product export P-Hydroxyphenobarbital, periplasmatic
   P-Hydroxyphenobarbital [cytosol] → P-Hydroxyphenobarbital [periplasm]

838. P-Hydroxyphenobarbital diffusion extracellular to periplasm
   P-Hydroxyphenobarbital [extracellular space] ⇌ P-Hydroxyphenobarbital [periplasm]

839. Oxalate secretion by diffusion, periplasmatic
   oxalate(2-) [cytosol] → oxalate(2-) [periplasm]

840. oxalate(2-) diffusion extracellular to periplasm
   oxalate(2-) [extracellular space] ⇌ oxalate(2-) [periplasm]

841. phenylacetate diffusion extracellular to periplasm
   phenylacetate [extracellular space] ⇌ phenylacetate [periplasm]

842. phenylacetate transport in via proton symporter, periplasmatic
   H+ [periplasm] + phenylacetate [periplasm] ⇌ H+ [cytosol] + phenylacetate [cytosol]

843. Lead diffusion extracellular to periplasm
   Lead [extracellular space] ⇌ Lead [periplasm]

844. Lead (Pb+2) ABC transporter, periplasmatic
   ATP [cytosol] + H2O [cytosol] + Lead [cytosol] → ADP [cytosol] + H+ [cytosol] + Lead [periplasm] + phosphate [cytosol]

845. p-Cresol diffusion extracellular to periplasm
   p-Cresol [extracellular space] ⇌ p-Cresol [periplasm]

846. p-cresol transport via proton symport, periplasmatic
   H+ [periplasm] + p-Cresol [periplasm] ⇌ H+ [cytosol] + p-Cresol [cytosol]

847. Protoheme diffusion extracellular to periplasm
   Protoheme [extracellular space] ⇌ Protoheme [periplasm]

848. Heme transport via ABC system, periplasmatic
   ATP [cytosol] + H2O [cytosol] + Protoheme [periplasm] → ADP [cytosol] + H+ [cytosol] + Protoheme [cytosol] + phosphate [cytosol]

849. L-phenylalanine diffusion extracellular to periplasm
   L-phenylalanine [extracellular space] ⇌ L-phenylalanine [periplasm]

850. L-phenylalanine transport via proton symport, periplasmatic
   H+ [periplasm] + L-phenylalanine [periplasm] → H+ [cytosol] + L-phenylalanine [cytosol]

851. Transport of L-Phenylalanine  via Diffusion, periplasmatic
   L-phenylalanine [periplasm] ⇌ L-phenylalanine [cytosol]

852. 3-(3-Hydroxyphenyl)Propionate Glucuronide diffusion extracellular to periplasm
   3-(3-Hydroxyphenyl)Propionate Glucuronide [extracellular space] ⇌ 3-(3-Hydroxyphenyl)Propionate Glucuronide [periplasm]

853. Glucuronate transport in via proton symport 3-(3-Hydroxyphenyl)Propionate Glucuronide, periplasmatic
   H+ [periplasm] + 3-(3-Hydroxyphenyl)Propionate Glucuronide [periplasm] → H+ [cytosol] + 3-(3-Hydroxyphenyl)Propionate Glucuronide [cytosol]

854. beta-glucuronidase reaction product export 3-(3-hydroxyphenyl)propionate, periplasmatic
   p-hydroxyphenylpropionic acid [cytosol] → p-hydroxyphenylpropionic acid [periplasm]

855. p-hydroxyphenylpropionic acid diffusion extracellular to periplasm
   p-hydroxyphenylpropionic acid [extracellular space] ⇌ p-hydroxyphenylpropionic acid [periplasm]

856. Phenacetin Glucuronide diffusion extracellular to periplasm
   Phenacetin Glucuronide [extracellular space] ⇌ Phenacetin Glucuronide [periplasm]

857. Glucuronate transport in via proton symport Phenacetin Glucuronide, periplasmatic
   H+ [periplasm] + Phenacetin Glucuronide [periplasm] → H+ [cytosol] + Phenacetin Glucuronide [cytosol]

858. Pimelate diffusion extracellular to periplasm
   Pimelate [extracellular space] ⇌ Pimelate [periplasm]

859. pimelate transport via diffusion, reversible, periplasmatic
   Pimelate [periplasm] ⇌ Pimelate [cytosol]

860. phosphate transport via ABC system, periplasmatic
   ATP [cytosol] + H2O [cytosol] + phosphate [periplasm] → ADP [cytosol] + H+ [cytosol] + 2 phosphate [cytosol]

861. PIt6b irreversible, periplasmatic
   H+ [periplasm] + phosphate [periplasm] → H+ [cytosol] + phosphate [cytosol]

862. PIt7ir, periplasmatic
   3 Sodium [periplasm] + phosphate [periplasm] → 3 Sodium [cytosol] + phosphate [cytosol]

863. hydrogenphosphate diffusion extracellular to periplasm
   phosphate [extracellular space] ⇌ phosphate [periplasm]

864. (R)-Pantothenate diffusion extracellular to periplasm
   (R)-Pantothenate [extracellular space] ⇌ (R)-Pantothenate [periplasm]

865. Pantothenate sodium symporter, periplasmatic
   Sodium [periplasm] + (R)-Pantothenate [periplasm] → Sodium [cytosol] + (R)-Pantothenate [cytosol]

866. Propionate transport via proton symport reversible, periplasmatic
   H+ [cytosol] + Propionate [cytosol] ⇌ H+ [periplasm] + Propionate [periplasm]

867. propionate diffusion extracellular to periplasm
   Propionate [extracellular space] ⇌ Propionate [periplasm]

868. Diphosphate exporter, periplasmatic
   Diphosphate [cytosol] → Diphosphate [periplasm]

869. Diphosphate diffusion extracellular to periplasm
   Diphosphate [extracellular space] ⇌ Diphosphate [periplasm]

870. Phenylpropanoate diffusion extracellular to periplasm
   Phenylpropanoate [extracellular space] ⇌ Phenylpropanoate [periplasm]

871. 3-phenylpropionate transport via proton symport, reversible, periplasmatic
   H+ [periplasm] + Phenylpropanoate [periplasm] ⇌ H+ [cytosol] + Phenylpropanoate [cytosol]

872. Probenecid Acyl Beta-D-Glucuronide diffusion extracellular to periplasm
   Probenecid Acyl Beta-D-Glucuronide [extracellular space] ⇌ Probenecid Acyl Beta-D-Glucuronide [periplasm]

873. Glucuronate transport in via proton symport Probenecid Acyl Beta-D-Glucuronide, periplasmatic
   H+ [periplasm] + Probenecid Acyl Beta-D-Glucuronide [periplasm] → H+ [cytosol] + Probenecid Acyl Beta-D-Glucuronide [cytosol]

874. beta-glucuronidase reaction product export Probenecid, periplasmatic
   Probenecid [cytosol] → Probenecid [periplasm]

875. Probenecid diffusion extracellular to periplasm
   Probenecid [extracellular space] ⇌ Probenecid [periplasm]

876. Prontosil Glucuronide diffusion extracellular to periplasm
   Prontosil Glucuronide [extracellular space] ⇌ Prontosil Glucuronide [periplasm]

877. Glucuronate transport in via proton symport Prontosil Glucuronide, periplasmatic
   H+ [periplasm] + Prontosil Glucuronide [periplasm] → H+ [cytosol] + Prontosil Glucuronide [cytosol]

878. beta-glucuronidase reaction product export Prontosil, periplasmatic
   Prontosil [cytosol] → Prontosil [periplasm]

879. Prontosil diffusion extracellular to periplasm
   Prontosil [extracellular space] ⇌ Prontosil [periplasm]

880. Propranolol Glucuronide diffusion extracellular to periplasm
   Propranolol Glucuronide [extracellular space] ⇌ Propranolol Glucuronide [periplasm]

881. Glucuronate transport in via proton symport Propranolol Glucuronide, periplasmatic
   H+ [periplasm] + Propranolol Glucuronide [periplasm] → H+ [cytosol] + Propranolol Glucuronide [cytosol]

882. beta-glucuronidase reaction product export Propranolol, periplasmatic
   Propranolol [cytosol] → Propranolol [periplasm]

883. Propranolol diffusion extracellular to periplasm
   Propranolol [extracellular space] ⇌ Propranolol [periplasm]

884. L-proline diffusion extracellular to periplasm
   L-proline [extracellular space] ⇌ L-proline [periplasm]

885. Transport of Proline via Pat4, periplasmatic
   L-proline [periplasm] ⇌ L-proline [cytosol]

886. L-proline transport via ABC system, periplasmatic
   ATP [cytosol] + H2O [cytosol] + L-proline [periplasm] → ADP [cytosol] + H+ [cytosol] + phosphate [cytosol] + L-proline [cytosol]

887. L proline transport in via proton symport, periplasmatic
   H+ [periplasm] + L-proline [periplasm] → H+ [cytosol] + L-proline [cytosol]

888. Na+/Proline-L Symporter, periplasmatic
   Sodium [periplasm] + L-proline [periplasm] → Sodium [cytosol] + L-proline [cytosol]

889. Paroxetine Mii Glucuronide diffusion extracellular to periplasm
   Paroxetine Mii Glucuronide [extracellular space] ⇌ Paroxetine Mii Glucuronide [periplasm]

890. Glucuronate transport in via proton symport Paroxetine Mii Glucuronide, periplasmatic
   H+ [periplasm] + Paroxetine Mii Glucuronide [periplasm] → H+ [cytosol] + Paroxetine Mii Glucuronide [cytosol]

891. beta-glucuronidase reaction product export Paroxetine Mii, periplasmatic
   Paroxetine Mii [cytosol] → Paroxetine Mii [periplasm]

892. Paroxetine Mii diffusion extracellular to periplasm
   Paroxetine Mii [extracellular space] ⇌ Paroxetine Mii [periplasm]

893. Paroxetine Mi Glucuronide diffusion extracellular to periplasm
   Paroxetine Mi Glucuronide [extracellular space] ⇌ Paroxetine Mi Glucuronide [periplasm]

894. Glucuronate transport in via proton symport Paroxetine Mi Glucuronide, periplasmatic
   H+ [periplasm] + Paroxetine Mi Glucuronide [periplasm] → H+ [cytosol] + Paroxetine Mi Glucuronide [cytosol]

895. beta-glucuronidase reaction product export Paroxetine Mi, periplasmatic
   Paroxetine Mi [cytosol] → Paroxetine Mi [periplasm]

896. Paroxetine Mi diffusion extracellular to periplasm
   Paroxetine Mi [extracellular space] ⇌ Paroxetine Mi [periplasm]

897. pitavastatin-glucuronide diffusion extracellular to periplasm
   pitavastatin-glucuronide [extracellular space] ⇌ pitavastatin-glucuronide [periplasm]

898. Glucuronate transport in via proton symport pitavastatin-glucuronide, periplasmatic
   H+ [periplasm] + pitavastatin-glucuronide [periplasm] → H+ [cytosol] + pitavastatin-glucuronide [cytosol]

899. beta-glucuronidase reaction product export pitavastatin, periplasmatic
   pitavastatin [cytosol] → pitavastatin [periplasm]

900. pitavastatin diffusion extracellular to periplasm
   pitavastatin [extracellular space] ⇌ pitavastatin [periplasm]

901. pravastatin glucuronide diffusion extracellular to periplasm
   pravastatin glucuronide [extracellular space] ⇌ pravastatin glucuronide [periplasm]

902. Glucuronate transport in via proton symport pravastatin glucuronide, periplasmatic
   H+ [periplasm] + pravastatin glucuronide [periplasm] → H+ [cytosol] + pravastatin glucuronide [cytosol]

903. beta-glucuronidase reaction product export pravastatin, periplasmatic
   pravastatin [cytosol] → pravastatin [periplasm]

904. pravastatin diffusion extracellular to periplasm
   pravastatin [extracellular space] ⇌ pravastatin [periplasm]

905. Pyridoxamine diffusion extracellular to periplasm
   Pyridoxamine [extracellular space] ⇌ Pyridoxamine [periplasm]

906. Pyridoxamine transport via ECF transporter, periplasmatic
   ATP [cytosol] + H2O [cytosol] + Pyridoxamine [periplasm] → ADP [cytosol] + H+ [cytosol] + phosphate [cytosol] + Pyridoxamine [cytosol]

907. Pyridoxine diffusion extracellular to periplasm
   Pyridoxine [extracellular space] ⇌ Pyridoxine [periplasm]

908. Pyridoxine transport via ECF transporter, periplasmatic
   ATP [cytosol] + H2O [cytosol] + Pyridoxine [periplasm] → ADP [cytosol] + H+ [cytosol] + phosphate [cytosol] + Pyridoxine [cytosol]

909. Pyridoxal diffusion extracellular to periplasm
   Pyridoxal [extracellular space] ⇌ Pyridoxal [periplasm]

910. Pyridoxal transport via ECF transporter, periplasmatic
   ATP [cytosol] + H2O [cytosol] + Pyridoxal [periplasm] → ADP [cytosol] + H+ [cytosol] + phosphate [cytosol] + Pyridoxal [cytosol]

911. Lactam N-Glucuronide Of R406 diffusion extracellular to periplasm
   Lactam N-Glucuronide Of R406 [extracellular space] ⇌ Lactam N-Glucuronide Of R406 [periplasm]

912. Glucuronate transport in via proton symport Lactam N-Glucuronide Of R406, periplasmatic
   H+ [periplasm] + Lactam N-Glucuronide Of R406 [periplasm] → H+ [cytosol] + Lactam N-Glucuronide Of R406 [cytosol]

913. beta-glucuronidase reaction product export R406, periplasmatic
   R406 [cytosol] → R406 [periplasm]

914. R406 diffusion extracellular to periplasm
   R406 [extracellular space] ⇌ R406 [periplasm]

915. Glucuronide R529 diffusion extracellular to periplasm
   Glucuronide R529 [extracellular space] ⇌ Glucuronide R529 [periplasm]

916. Glucuronate transport in via proton symport Glucuronide R529, periplasmatic
   H+ [periplasm] + Glucuronide R529 [periplasm] → H+ [cytosol] + Glucuronide R529 [cytosol]

917. beta-glucuronidase reaction product export R529, periplasmatic
   R529 [cytosol] → R529 [periplasm]

918. R529 diffusion extracellular to periplasm
   R529 [extracellular space] ⇌ R529 [periplasm]

919. R788 (Fostamatinib) diffusion extracellular to periplasm
   R788 (Fostamatinib) [extracellular space] ⇌ R788 (Fostamatinib) [periplasm]

920. regorafenib-N-?î?Ö-glucuronide diffusion extracellular to periplasm
   regorafenib-N-ß-glucuronide [extracellular space] ⇌ regorafenib-N-ß-glucuronide [periplasm]

921. Glucuronate transport in via proton symport regorafenib-glucuronide, periplasmatic
   H+ [periplasm] + regorafenib-N-ß-glucuronide [periplasm] → H+ [cytosol] + regorafenib-N-ß-glucuronide [cytosol]

922. beta-glucuronidase reaction product export regorafenib, periplasmatic
   Regorafenib [cytosol] → Regorafenib [periplasm]

923. Regorafenib diffusion extracellular to periplasm
   Regorafenib [extracellular space] ⇌ Regorafenib [periplasm]

924. Repaglinide Acyl-Beta-D-Glucuronide diffusion extracellular to periplasm
   Repaglinide Acyl-Beta-D-Glucuronide [extracellular space] ⇌ Repaglinide Acyl-Beta-D-Glucuronide [periplasm]

925. Glucuronate transport in via proton symport Repaglinide Acyl-Beta-D-Glucuronide, periplasmatic
   H+ [periplasm] + Repaglinide Acyl-Beta-D-Glucuronide [periplasm] → H+ [cytosol] + Repaglinide Acyl-Beta-D-Glucuronide [cytosol]

926. beta-glucuronidase reaction product export Repaglinide, periplasmatic
   Repaglinide [cytosol] → Repaglinide [periplasm]

927. Repaglinide diffusion extracellular to periplasm
   Repaglinide [extracellular space] ⇌ Repaglinide [periplasm]

928. Riboflavin diffusion extracellular to periplasm
   Riboflavin [extracellular space] ⇌ Riboflavin [periplasm]

929. riboflavin transport in via proton symport reversible, periplasmatic
   H+ [periplasm] + Riboflavin [periplasm] ⇌ H+ [cytosol] + Riboflavin [cytosol]

930. D-ribose diffusion extracellular to periplasm
   D-ribose [extracellular space] ⇌ D-ribose [periplasm]

931. D-ribose transport via ABC system, periplasmatic, EC 3.6.3.17
   ATP [cytosol] + H2O [cytosol] + D-ribose [periplasm] → ADP [cytosol] + H+ [cytosol] + phosphate [cytosol] + D-ribose [cytosol]

932. D-ribose transport out via ABC system, periplasmatic
   ATP [cytosol] + H2O [cytosol] + D-ribose [cytosol] → ADP [cytosol] + H+ [cytosol] + phosphate [cytosol] + D-ribose [periplasm]

933. L-Rhamnose diffusion extracellular to periplasm
   L-Rhamnose [extracellular space] ⇌ L-Rhamnose [periplasm]

934. L-rhamnose transport via proton symport, periplasmatic
   H+ [periplasm] + L-Rhamnose [periplasm] ⇌ H+ [cytosol] + L-Rhamnose [cytosol]

935. SKF 104557 Carbamyl Glucuronide diffusion extracellular to periplasm
   SKF 104557 Carbamyl Glucuronide [extracellular space] ⇌ SKF 104557 Carbamyl Glucuronide [periplasm]

936. Glucuronate transport in via proton symport SKF 104557 Carbamyl Glucuronide, periplasmatic
   H+ [periplasm] + SKF 104557 Carbamyl Glucuronide [periplasm] → H+ [cytosol] + SKF 104557 Carbamyl Glucuronide [cytosol]